pyruvate decarboxylation to acetyl CoA in an organism or community that the file does not name
Subsystem of Fischerella-sp-NIES-3754 (paromita98/RECONSTRUCTION-OF-GENOME-SCALE-METABOLIC-MODEL), a genome-scale metabolic model of an organism or community that the file does not name. It holds 11 reactions and 7 genes.

- Pyruvate + NAD + CoA -> CO2 + NADH + Acetyl-CoA in the cytosol. pyruvate:NAD+ 2-oxidoreductase (CoA-acetylating) (EC 1.8.1.4, 1.6.4.3), encoded by NZ_AP017305_1_3280516_3281868 or NZ_AP017305_1_3692508_3691099 or NZ_AP017305_1_4271155_4269857.
- Acetyl-CoA + Dihydrolipoamide <-> CoA + S-Acetyldihydrolipoamide in the cytosol. acetyl-CoA:enzyme N6-(dihydrolipoyl)lysine S-acetyltransferase (EC 2.3.1.12), no gene assigned.
- 2-Hydroxyethyl-ThPP + Lipoamide <-> TPP + S-Acetyldihydrolipoamide in the cytosol. 2-(alpha-Hydroxyethyl)thiamine diphosphate:lipoamide (EC 1.2.4.1), no gene assigned.
- H+ + Pyruvate + TPP -> CO2 + 2-Hydroxyethyl-ThPP in the cytosol. pyruvate:thiamin diphosphate acetaldehydetransferase (decarboxylating) (EC 2.2.1.6, 4.1.3.18), encoded by NZ_AP017305_1_107637_106045 or NZ_AP017305_1_3152831_3154573.
- NAD + Glycine + Tetrahydrofolate -> CO2 + NH3 + NADH + 5-10-Methylenetetrahydrofolate in the cytosol. glycine synthase (EC 1.4.4.2), encoded by NZ_AP017305_1_858697_861516 or NZ_AP017305_1_3280516_3281868 or NZ_AP017305_1_3692508_3691099 or NZ_AP017305_1_4271155_4269857 or NZ_AP017305_1_856744_857832.
- NAD + Dihydrolipoamide <-> H+ + NADH + Lipoamide in the cytosol. Dihydrolipoamide:NAD+ oxidoreductase (EC 1.8.1.4, 1.6.4.3), encoded by NZ_AP017305_1_3280516_3281868 or NZ_AP017305_1_3692508_3691099 or NZ_AP017305_1_4271155_4269857.
- H+ + Pyruvate + Lipoamide -> CO2 + S-Acetyldihydrolipoamide in the cytosol. pyruvate:[dihydrolipoyllysine-residue acetyltransferase]-lipoyllysine 2-oxidoreductase (decarboxylating, acceptor-acetylating) (EC 1.2.4.1), no gene assigned.
- H+ + NAD + CoA + 2-Oxoadipate -> CO2 + NADH + Glutaryl-CoA in the cytosol. 2-oxoadipate dehydrogenase complex (EC 1.8.1.4, 1.6.4.3), encoded by NZ_AP017305_1_3280516_3281868 or NZ_AP017305_1_3692508_3691099 or NZ_AP017305_1_4271155_4269857.
- NAD + Dihydrolipolprotein <-> H+ + NADH + Lipoylprotein in the cytosol. dihydrolipoylprotein:NAD+ oxidoreductase (EC 1.8.1.4, 1.6.4.3), encoded by NZ_AP017305_1_3280516_3281868 or NZ_AP017305_1_3692508_3691099 or NZ_AP017305_1_4271155_4269857.
- NAD + 2-Oxoglutarate + CoA -> CO2 + NADH + Succinyl-CoA in the cytosol. 2-Oxoglutarate dehydrogenase complex (EC 1.8.1.4, 1.6.4.3), encoded by NZ_AP017305_1_3280516_3281868 or NZ_AP017305_1_3692508_3691099 or NZ_AP017305_1_4271155_4269857.
- NAD + Dihydrolipoamide-E <-> H+ + NADH + Enzyme N6-(lipoyl)lysine in the cytosol. enzyme N6-(dihydrolipoyl)lysine:NAD+ oxidoreductase (EC 1.8.1.4, 1.6.4.3), encoded by NZ_AP017305_1_3280516_3281868 or NZ_AP017305_1_3692508_3691099 or NZ_AP017305_1_4271155_4269857.